Histidine metabolism in Capnocytophaga sputigena
Subsystem of 1019.50 (emmamglass/PATHGENN), a genome-scale metabolic model of Capnocytophaga sputigena. It holds 3 reactions and 4 genes.
The model file names no subsystems; reactions are grouped by the subsystem or pathway that their identifiers have in BiGG, VMH, KEGG or MetaCyc, so a group may be only a fragment of its pathway.
Gene identifiers with a prefix, such as rsy:RSUY_05230, appear to be sequence matches in KEGG and can belong to other species.

- phosphoribulosylformimino-AICAR-phosphate + L-Glutamine => D-erythro-imidazol-glycerol-phosphate + AICAR + L-Glutamate + H+ in the cytosol. GLUTAMIDOTRANS-RXN (EC 2.4.2.-, 4.1.3.-, 4.3.2.10), encoded by rsy:RSUY_05230.
- Formamide + L-Glutamate => N-Formimino-L-glutamate + H2O in the cytosol. N-Formimino-L-glutamate formiminohydrolase (EC 3.5.3.8), encoded by fbe:FF125_04955.
- L-Histidine => Urocanate + NH3 in the cytosol. L-Histidine Ammonia-Lyase (Urocanate-Forming) (EC 4.3.1.3), encoded by cspu:CGC55_07425 or cspu:CGC55_10020.